# Metabolic pathways - Prochlorococcus marinus MIT 9312 (part 1 of 6)
KEGG pathway pmi01100
Organism: Prochlorococcus marinus MIT 9312 (Prokaryotes > Bacteria > Cyanobacteriota > Prochlorococcus)
Genes are placed on KEGG's reference pathway by orthology. The organism may not use every step.
Class: Pathway map

[Fatty acid biosynthesis, elongation (module M00083, complete in this genome)]
1) Acetyl-[acyl-carrier protein] + Malonyl-[acyl-carrier protein] <=> Acetoacetyl-[acp]. Acetyl-[acyl-carrier protein] + Malonyl-[acyl-carrier protein] <=> Acetoacetyl-[acp] + CO2 + Acyl-carrier protein (R04355, EC 2.3.1.179). Catalysed by 3-oxoacyl-[acyl-carrier-protein] synthase II: PMT9312_1702.
2) Acetoacetyl-[acp] <=> (3R)-3-Hydroxybutanoyl-[acyl-carrier protein]. (3R)-3-Hydroxybutanoyl-[acyl-carrier protein] + NADP+ <=> Acetoacetyl-[acp] + NADPH + H+ (R04533, EC 1.1.1.100). Catalysed by 3-oxoacyl-[acyl-carrier protein] reductase: PMT9312_0453.
3) (3R)-3-Hydroxybutanoyl-[acyl-carrier protein] <=> But-2-enoyl-[acyl-carrier protein]. (3R)-3-Hydroxybutanoyl-[acyl-carrier protein] <=> But-2-enoyl-[acyl-carrier protein] + H2O (R04428, EC 4.2.1.59). Catalysed by 3-hydroxyacyl-[acyl-carrier-protein] dehydratase: PMT9312_1434.
4) But-2-enoyl-[acyl-carrier protein] <=> Butyryl-[acp]. Butyryl-[acp] + NAD+ <=> But-2-enoyl-[acyl-carrier protein] + NADH + H+ (R04429, EC 1.3.1.9). Catalysed by enoyl-[acyl-carrier protein] reductase I: PMT9312_0284. Alternatively: Butyryl-[acp] + NADP+ <=> But-2-enoyl-[acyl-carrier protein] + NADPH + H+ (R04430, EC 1.3.1.10). Catalysed by enoyl-[acyl-carrier protein] reductase I: PMT9312_0284.
5) Butyryl-[acp] + Malonyl-[acyl-carrier protein] <=> 3-Oxohexanoyl-[acp]. Butyryl-[acp] + Malonyl-[acyl-carrier protein] <=> 3-Oxohexanoyl-[acp] + CO2 + Acyl-carrier protein (R04952, EC 2.3.1.179). Catalysed by 3-oxoacyl-[acyl-carrier-protein] synthase II: PMT9312_1702.
6) 3-Oxohexanoyl-[acp] <=> (3R)-3-Hydroxyhexanoyl-[acyl-carrier protein]. (3R)-3-Hydroxyhexanoyl-[acyl-carrier protein] + NADP+ <=> 3-Oxohexanoyl-[acp] + NADPH + H+ (R04953, EC 1.1.1.100). Catalysed by 3-oxoacyl-[acyl-carrier protein] reductase: PMT9312_0453.
7) (3R)-3-Hydroxyhexanoyl-[acyl-carrier protein] <=> trans-Hex-2-enoyl-[acp]. (3R)-3-Hydroxyhexanoyl-[acyl-carrier protein] <=> trans-Hex-2-enoyl-[acp] + H2O (R04954, EC 4.2.1.59). Catalysed by 3-hydroxyacyl-[acyl-carrier-protein] dehydratase: PMT9312_1434.
8) trans-Hex-2-enoyl-[acp] <=> Hexanoyl-[acp]. Hexanoyl-[acp] + NAD+ <=> trans-Hex-2-enoyl-[acp] + NADH + H+ (R04955, EC 1.3.1.9). Catalysed by enoyl-[acyl-carrier protein] reductase I: PMT9312_0284. Alternatively: Hexanoyl-[acp] + NADP+ <=> trans-Hex-2-enoyl-[acp] + NADPH + H+ (R04956, EC 1.3.1.10). Catalysed by enoyl-[acyl-carrier protein] reductase I: PMT9312_0284.
9) Hexanoyl-[acp] + Malonyl-[acyl-carrier protein] <=> 3-Oxooctanoyl-[acp]. Hexanoyl-[acp] + Malonyl-[acyl-carrier protein] <=> 3-Oxooctanoyl-[acp] + CO2 + Acyl-carrier protein (R04957, EC 2.3.1.179). Catalysed by 3-oxoacyl-[acyl-carrier-protein] synthase II: PMT9312_1702.
10) 3-Oxooctanoyl-[acp] <=> (3R)-3-Hydroxyoctanoyl-[acyl-carrier protein]. (3R)-3-Hydroxyoctanoyl-[acyl-carrier protein] + NADP+ <=> 3-Oxooctanoyl-[acp] + NADPH + H+ (R04536, EC 1.1.1.100). Catalysed by 3-oxoacyl-[acyl-carrier protein] reductase: PMT9312_0453.
11) (3R)-3-Hydroxyoctanoyl-[acyl-carrier protein] <=> trans-Oct-2-enoyl-[acp]. (3R)-3-Hydroxyoctanoyl-[acyl-carrier protein] <=> trans-Oct-2-enoyl-[acp] + H2O (R04537, EC 4.2.1.59). Catalysed by 3-hydroxyacyl-[acyl-carrier-protein] dehydratase: PMT9312_1434.
12) trans-Oct-2-enoyl-[acp] <=> Octanoyl-[acp]. Octanoyl-[acp] + NAD+ <=> trans-Oct-2-enoyl-[acp] + NADH + H+ (R04958, EC 1.3.1.9). Catalysed by enoyl-[acyl-carrier protein] reductase I: PMT9312_0284. Alternatively: Octanoyl-[acp] + NADP+ <=> trans-Oct-2-enoyl-[acp] + NADPH + H+ (R04959, EC 1.3.1.10). Catalysed by enoyl-[acyl-carrier protein] reductase I: PMT9312_0284.
13) Octanoyl-[acp] + Malonyl-[acyl-carrier protein] <=> 3-Oxodecanoyl-[acp]. Octanoyl-[acp] + Malonyl-[acyl-carrier protein] <=> 3-Oxodecanoyl-[acp] + CO2 + Acyl-carrier protein (R04960, EC 2.3.1.179). Catalysed by 3-oxoacyl-[acyl-carrier-protein] synthase II: PMT9312_1702.
14) 3-Oxodecanoyl-[acp] <=> (3R)-3-Hydroxydecanoyl-[acyl-carrier protein]. (3R)-3-Hydroxydecanoyl-[acyl-carrier protein] + NADP+ <=> 3-Oxodecanoyl-[acp] + NADPH (R04534, EC 1.1.1.100). Catalysed by 3-oxoacyl-[acyl-carrier protein] reductase: PMT9312_0453.
15) (3R)-3-Hydroxydecanoyl-[acyl-carrier protein] <=> trans-Dec-2-enoyl-[acp]. (3R)-3-Hydroxydecanoyl-[acyl-carrier protein] <=> trans-Dec-2-enoyl-[acp] + H2O (R04535, EC 4.2.1.59). Catalysed by 3-hydroxyacyl-[acyl-carrier-protein] dehydratase: PMT9312_1434.
16) trans-Dec-2-enoyl-[acp] <=> Decanoyl-[acp]. Decanoyl-[acp] + NAD+ <=> trans-Dec-2-enoyl-[acp] + NADH + H+ (R04961, EC 1.3.1.9). Catalysed by enoyl-[acyl-carrier protein] reductase I: PMT9312_0284. Alternatively: Decanoyl-[acp] + NADP+ <=> trans-Dec-2-enoyl-[acp] + NADPH + H+ (R04962, EC 1.3.1.10). Catalysed by enoyl-[acyl-carrier protein] reductase I: PMT9312_0284.
17) Decanoyl-[acp] + Malonyl-[acyl-carrier protein] <=> 3-Oxododecanoyl-[acp]. Decanoyl-[acp] + Malonyl-[acyl-carrier protein] <=> 3-Oxododecanoyl-[acp] + CO2 + Acyl-carrier protein (R04963, EC 2.3.1.179). Catalysed by 3-oxoacyl-[acyl-carrier-protein] synthase II: PMT9312_1702.
18) 3-Oxododecanoyl-[acp] <=> (3R)-3-Hydroxydodecanoyl-[acyl-carrier protein]. (3R)-3-Hydroxydodecanoyl-[acyl-carrier protein] + NADP+ <=> 3-Oxododecanoyl-[acp] + NADPH + H+ (R04964, EC 1.1.1.100). Catalysed by 3-oxoacyl-[acyl-carrier protein] reductase: PMT9312_0453.
19) (3R)-3-Hydroxydodecanoyl-[acyl-carrier protein] <=> trans-Dodec-2-enoyl-[acp]. (3R)-3-Hydroxydodecanoyl-[acyl-carrier protein] <=> trans-Dodec-2-enoyl-[acp] + H2O (R04965, EC 4.2.1.59). Catalysed by 3-hydroxyacyl-[acyl-carrier-protein] dehydratase: PMT9312_1434.
20) trans-Dodec-2-enoyl-[acp] <=> Dodecanoyl-[acyl-carrier protein]. Dodecanoyl-[acyl-carrier protein] + NAD+ <=> trans-Dodec-2-enoyl-[acp] + NADH + H+ (R04724, EC 1.3.1.9). Catalysed by enoyl-[acyl-carrier protein] reductase I: PMT9312_0284. Alternatively: Dodecanoyl-[acyl-carrier protein] + NADP+ <=> trans-Dodec-2-enoyl-[acp] + NADPH + H+ (R04725, EC 1.3.1.10). Catalysed by enoyl-[acyl-carrier protein] reductase I: PMT9312_0284.
21) Dodecanoyl-[acyl-carrier protein] + Malonyl-[acyl-carrier protein] <=> 3-Oxotetradecanoyl-[acp]. Dodecanoyl-[acyl-carrier protein] + Malonyl-[acyl-carrier protein] <=> 3-Oxotetradecanoyl-[acp] + CO2 + Acyl-carrier protein (R04726, EC 2.3.1.179). Catalysed by 3-oxoacyl-[acyl-carrier-protein] synthase II: PMT9312_1702.
22) 3-Oxotetradecanoyl-[acp] <=> (3R)-3-Hydroxytetradecanoyl-[acyl-carrier protein]. (3R)-3-Hydroxytetradecanoyl-[acyl-carrier protein] + NADP+ <=> 3-Oxotetradecanoyl-[acp] + NADPH + H+ (R04566, EC 1.1.1.100). Catalysed by 3-oxoacyl-[acyl-carrier protein] reductase: PMT9312_0453.
23) (3R)-3-Hydroxytetradecanoyl-[acyl-carrier protein] <=> trans-Tetradec-2-enoyl-[acp]. (3R)-3-Hydroxytetradecanoyl-[acyl-carrier protein] <=> trans-Tetradec-2-enoyl-[acp] + H2O (R04568, EC 4.2.1.59). Catalysed by 3-hydroxyacyl-[acyl-carrier-protein] dehydratase: PMT9312_1434.
24) trans-Tetradec-2-enoyl-[acp] <=> Tetradecanoyl-[acp]. Tetradecanoyl-[acp] + NAD+ <=> trans-Tetradec-2-enoyl-[acp] + NADH + H+ (R04966, EC 1.3.1.9). Catalysed by enoyl-[acyl-carrier protein] reductase I: PMT9312_0284. Alternatively: Tetradecanoyl-[acp] + NADP+ <=> trans-Tetradec-2-enoyl-[acp] + NADPH + H+ (R04967, EC 1.3.1.10). Catalysed by enoyl-[acyl-carrier protein] reductase I: PMT9312_0284.
25) Tetradecanoyl-[acp] + Malonyl-[acyl-carrier protein] <=> 3-Oxohexadecanoyl-[acp]. Tetradecanoyl-[acp] + Malonyl-[acyl-carrier protein] <=> 3-Oxohexadecanoyl-[acp] + CO2 + Acyl-carrier protein (R04968, EC 2.3.1.179). Catalysed by 3-oxoacyl-[acyl-carrier-protein] synthase II: PMT9312_1702.
26) 3-Oxohexadecanoyl-[acp] <=> (3R)-3-Hydroxypalmitoyl-[acyl-carrier protein]. (3R)-3-Hydroxypalmitoyl-[acyl-carrier protein] + NADP+ <=> 3-Oxohexadecanoyl-[acp] + NADPH + H+ (R04543, EC 1.1.1.100). Catalysed by 3-oxoacyl-[acyl-carrier protein] reductase: PMT9312_0453.
27) (3R)-3-Hydroxypalmitoyl-[acyl-carrier protein] <=> trans-Hexadec-2-enoyl-[acp]. (3R)-3-Hydroxypalmitoyl-[acyl-carrier protein] <=> trans-Hexadec-2-enoyl-[acp] + H2O (R04544, EC 4.2.1.59). Catalysed by 3-hydroxyacyl-[acyl-carrier-protein] dehydratase: PMT9312_1434.
28) trans-Hexadec-2-enoyl-[acp] <=> Hexadecanoyl-[acp]. Hexadecanoyl-[acp] + NAD+ <=> trans-Hexadec-2-enoyl-[acp] + NADH + H+ (R04969, EC 1.3.1.9). Catalysed by enoyl-[acyl-carrier protein] reductase I: PMT9312_0284. Alternatively: Hexadecanoyl-[acp] + NADP+ <=> trans-Hexadec-2-enoyl-[acp] + NADPH + H+ (R04970, EC 1.3.1.10). Catalysed by enoyl-[acyl-carrier protein] reductase I: PMT9312_0284.

[Reductive pentose phosphate cycle (Calvin cycle) (module M00165, complete in this genome)]
1) CO2 + D-Ribulose 1,5-bisphosphate <=> 3-Phospho-D-glycerate. D-Ribulose 1,5-bisphosphate + CO2 + H2O <=> 2 3-Phospho-D-glycerate (R00024, EC 4.1.1.39). Catalysed by ribulose-bisphosphate carboxylase large chain: PMT9312_0550; ribulose-bisphosphate carboxylase small chain: PMT9312_0551.
2) 3-Phospho-D-glycerate <=> 3-Phospho-D-glyceroyl phosphate. ATP + 3-Phospho-D-glycerate <=> ADP + 3-Phospho-D-glyceroyl phosphate (R01512, EC 2.7.2.3). Catalysed by phosphoglycerate kinase: PMT9312_0197.
3) 3-Phospho-D-glyceroyl phosphate <=> D-Glyceraldehyde 3-phosphate. D-Glyceraldehyde 3-phosphate + Orthophosphate + NAD+ <=> 3-Phospho-D-glyceroyl phosphate + NADH + H+ (R01061, EC 1.2.1.59). Catalysed by glyceraldehyde-3-phosphate dehydrogenase (NAD(P)+) (phosphorylating): PMT9312_0023. Alternatively: D-Glyceraldehyde 3-phosphate + Orthophosphate + NADP+ <=> 3-Phospho-D-glyceroyl phosphate + NADPH + H+ (R01063, EC 1.2.1.59). Catalysed by glyceraldehyde-3-phosphate dehydrogenase (NAD(P)+) (phosphorylating): PMT9312_0023.
4) D-Glyceraldehyde 3-phosphate <=> Glycerone phosphate (R01015, EC 5.3.1.1). Catalysed by triosephosphate isomerase (TIM): PMT9312_0971.
5) D-Glyceraldehyde 3-phosphate + Glycerone phosphate <=> D-Fructose 1,6-bisphosphate. D-Fructose 1,6-bisphosphate <=> Glycerone phosphate + D-Glyceraldehyde 3-phosphate (R01068, EC 4.1.2.13). Catalysed by fructose-bisphosphate aldolase, class II: PMT9312_0789.
6) D-Fructose 1,6-bisphosphate <=> D-Fructose 6-phosphate. D-Fructose 1,6-bisphosphate + H2O <=> D-Fructose 6-phosphate + Orthophosphate (R00762, EC 3.1.3.11). Catalysed by fructose-1,6-bisphosphatase II / sedoheptulose-1,7-bisphosphatase: PMT9312_0775.
7) D-Fructose 6-phosphate + D-Glyceraldehyde 3-phosphate <=> D-Erythrose 4-phosphate + D-Xylulose 5-phosphate (R01067, EC 2.2.1.1). Catalysed by transketolase: PMT9312_1703.
8) D-Erythrose 4-phosphate + Glycerone phosphate <=> Sedoheptulose 1,7-bisphosphate. Sedoheptulose 1,7-bisphosphate <=> Glycerone phosphate + D-Erythrose 4-phosphate (R01829, EC 4.1.2.13). Catalysed by fructose-bisphosphate aldolase, class II: PMT9312_0789.
9) From the product of step 7: D-Erythrose 4-phosphate + D-Fructose 6-phosphate <=> Sedoheptulose 7-phosphate + D-Glyceraldehyde 3-phosphate. Sedoheptulose 7-phosphate + D-Glyceraldehyde 3-phosphate <=> D-Erythrose 4-phosphate + D-Fructose 6-phosphate (R08575, EC 2.2.1.2). Catalysed by transaldolase: PMT9312_0519.
10) From the product of step 8: Sedoheptulose 1,7-bisphosphate <=> Sedoheptulose 7-phosphate. Sedoheptulose 1,7-bisphosphate + H2O <=> Sedoheptulose 7-phosphate + Orthophosphate (R01845, EC 3.1.3.11, 3.1.3.37). Catalysed by fructose-1,6-bisphosphatase II / sedoheptulose-1,7-bisphosphatase: PMT9312_0775.
11) Sedoheptulose 7-phosphate + D-Glyceraldehyde 3-phosphate <=> D-Ribose 5-phosphate + D-Xylulose 5-phosphate (R01641, EC 2.2.1.1). Catalysed by transketolase: PMT9312_1703.
12) D-Ribose 5-phosphate <=> D-Ribulose 5-phosphate (R01056, EC 5.3.1.6). Catalysed by ribose 5-phosphate isomerase A: PMT9312_1582.
13) From the product of step 11: D-Xylulose 5-phosphate <=> D-Ribulose 5-phosphate. D-Ribulose 5-phosphate <=> D-Xylulose 5-phosphate (R01529, EC 5.1.3.1). Catalysed by ribulose-phosphate 3-epimerase: PMT9312_0774.
14) D-Ribulose 5-phosphate <=> D-Ribulose 1,5-bisphosphate. ATP + D-Ribulose 5-phosphate <=> ADP + D-Ribulose 1,5-bisphosphate (R01523, EC 2.7.1.19). Catalysed by phosphoribulokinase: PMT9312_0793.

[De novo purine biosynthesis, PRPP + glutamine => IMP (module M00048, complete in this genome)]
1) 5-Phospho-alpha-D-ribose 1-diphosphate + L-Glutamine <=> 5-Phosphoribosylamine. 5-Phosphoribosylamine + Diphosphate + L-Glutamate <=> L-Glutamine + 5-Phospho-alpha-D-ribose 1-diphosphate + H2O (R01072, EC 2.4.2.14). Catalysed by amidophosphoribosyltransferase: PMT9312_0004.
2) 5-Phosphoribosylamine <=> 5'-Phosphoribosylglycinamide. ATP + 5-Phosphoribosylamine + Glycine <=> ADP + Orthophosphate + 5'-Phosphoribosylglycinamide (R04144, EC 6.3.4.13). Catalysed by phosphoribosylamine---glycine ligase: PMT9312_1438.
3) 5'-Phosphoribosylglycinamide <=> 5'-Phosphoribosyl-N-formylglycinamide. 10-Formyltetrahydrofolate + 5'-Phosphoribosylglycinamide <=> Tetrahydrofolate + 5'-Phosphoribosyl-N-formylglycinamide (R04325, EC 2.1.2.2). Catalysed by phosphoribosylglycinamide formyltransferase 1: PMT9312_0909. Alternatively: Formate + ATP + 5'-Phosphoribosylglycinamide <=> ADP + Orthophosphate + 5'-Phosphoribosyl-N-formylglycinamide (R06974, EC 6.3.1.21). Catalysed by phosphoribosylglycinamide formyltransferase 2: PMT9312_1014.
4) 5'-Phosphoribosyl-N-formylglycinamide <=> 2-(Formamido)-N1-(5'-phosphoribosyl)acetamidine. ATP + 5'-Phosphoribosyl-N-formylglycinamide + L-Glutamine + H2O <=> ADP + Orthophosphate + 2-(Formamido)-N1-(5'-phosphoribosyl)acetamidine + L-Glutamate (R04463, EC 6.3.5.3). Catalysed by phosphoribosylformylglycinamidine synthase subunit PurS: PMT9312_0787; phosphoribosylformylglycinamidine synthase subunit PurQ / glutaminase: PMT9312_0788; phosphoribosylformylglycinamidine synthase subunit PurL: PMT9312_0003.
5) 2-(Formamido)-N1-(5'-phosphoribosyl)acetamidine <=> Aminoimidazole ribotide. ATP + 2-(Formamido)-N1-(5'-phosphoribosyl)acetamidine <=> ADP + Orthophosphate + Aminoimidazole ribotide (R04208, EC 6.3.3.1). Catalysed by phosphoribosylformylglycinamidine cyclo-ligase: PMT9312_1681.
6) Aminoimidazole ribotide <=> 5-Carboxyamino-1-(5-phospho-D-ribosyl)imidazole. ATP + Aminoimidazole ribotide + HCO3- <=> ADP + Orthophosphate + 5-Carboxyamino-1-(5-phospho-D-ribosyl)imidazole (R07404, EC 6.3.4.18). Catalysed by 5-(carboxyamino)imidazole ribonucleotide synthase: PMT9312_0683.
7) 5-Carboxyamino-1-(5-phospho-D-ribosyl)imidazole <=> 1-(5-Phospho-D-ribosyl)-5-amino-4-imidazolecarboxylate (R07405, EC 5.4.99.18). Catalysed by 5-(carboxyamino)imidazole ribonucleotide mutase: PMT9312_0169.
8) 1-(5-Phospho-D-ribosyl)-5-amino-4-imidazolecarboxylate <=> 1-(5'-Phosphoribosyl)-5-amino-4-(N-succinocarboxamide)-imidazole. ATP + 1-(5-Phospho-D-ribosyl)-5-amino-4-imidazolecarboxylate + L-Aspartate <=> ADP + Orthophosphate + 1-(5'-Phosphoribosyl)-5-amino-4-(N-succinocarboxamide)-imidazole (R04591, EC 6.3.2.6). Catalysed by phosphoribosylaminoimidazole-succinocarboxamide synthase: PMT9312_1437.
9) 1-(5'-Phosphoribosyl)-5-amino-4-(N-succinocarboxamide)-imidazole <=> 1-(5'-Phosphoribosyl)-5-amino-4-imidazolecarboxamide. 1-(5'-Phosphoribosyl)-5-amino-4-(N-succinocarboxamide)-imidazole <=> Fumarate + 1-(5'-Phosphoribosyl)-5-amino-4-imidazolecarboxamide (R04559, EC 4.3.2.2). Catalysed by adenylosuccinate lyase: PMT9312_1558.
10) 1-(5'-Phosphoribosyl)-5-amino-4-imidazolecarboxamide <=> 1-(5'-Phosphoribosyl)-5-formamido-4-imidazolecarboxamide. 10-Formyltetrahydrofolate + 1-(5'-Phosphoribosyl)-5-amino-4-imidazolecarboxamide <=> Tetrahydrofolate + 1-(5'-Phosphoribosyl)-5-formamido-4-imidazolecarboxamide (R04560, EC 2.1.2.3). Catalysed by phosphoribosylaminoimidazolecarboxamide formyltransferase / IMP cyclohydrolase: PMT9312_0268.
11) 1-(5'-Phosphoribosyl)-5-formamido-4-imidazolecarboxamide <=> IMP. IMP + H2O <=> 1-(5'-Phosphoribosyl)-5-formamido-4-imidazolecarboxamide (R01127, EC 3.5.4.10). Catalysed by phosphoribosylaminoimidazolecarboxamide formyltransferase / IMP cyclohydrolase: PMT9312_0268.

[Pentose phosphate pathway (Pentose phosphate cycle) (module M00004, complete in this genome)]
1) beta-D-Glucose 6-phosphate <=> D-Glucono-1,5-lactone 6-phosphate. beta-D-Glucose 6-phosphate + NADP+ <=> D-Glucono-1,5-lactone 6-phosphate + NADPH + H+ (R02736, EC 1.1.1.363, 1.1.1.49). Catalysed by glucose-6-phosphate 1-dehydrogenase: PMT9312_1085. Alternatively: beta-D-Glucose 6-phosphate + NAD+ <=> D-Glucono-1,5-lactone 6-phosphate + NADH + H+ (R10907, EC 1.1.1.363). Catalysed by glucose-6-phosphate 1-dehydrogenase: PMT9312_1085.
2) D-Glucono-1,5-lactone 6-phosphate <=> 6-Phospho-D-gluconate. D-Glucono-1,5-lactone 6-phosphate + H2O <=> 6-Phospho-D-gluconate (R02035, EC 3.1.1.31). Catalysed by 6-phosphogluconolactonase: PMT9312_0779.
3) 6-Phospho-D-gluconate <=> D-Ribulose 5-phosphate. 6-Phospho-D-gluconate + NADP+ <=> D-Ribulose 5-phosphate + CO2 + NADPH + H+ (R01528, EC 1.1.1.44). Catalysed by 6-phosphogluconate dehydrogenase: PMT9312_0778. Alternatively: 6-Phospho-D-gluconate + NAD+ <=> D-Ribulose 5-phosphate + CO2 + NADH + H+ (R10221, EC 1.1.1.343). Catalysed by 6-phosphogluconate dehydrogenase: PMT9312_0778.
4) D-Ribulose 5-phosphate <=> D-Xylulose 5-phosphate. Reaction R01529 (PMT9312_0774), as in step 13 of module M00165.
5) From the product of step 3: D-Ribulose 5-phosphate <=> D-Ribose 5-phosphate. Reaction R01056 (PMT9312_1582), as in step 12 of module M00165.
6) D-Ribose 5-phosphate + D-Xylulose 5-phosphate <=> Sedoheptulose 7-phosphate + D-Glyceraldehyde 3-phosphate. Reaction R01641 (PMT9312_1703), as in step 11 of module M00165.
7) Sedoheptulose 7-phosphate + D-Glyceraldehyde 3-phosphate <=> D-Erythrose 4-phosphate + D-Fructose 6-phosphate. Reaction R08575 (PMT9312_0519), as in step 9 of module M00165.
8) D-Erythrose 4-phosphate + D-Xylulose 5-phosphate <=> D-Fructose 6-phosphate + D-Glyceraldehyde 3-phosphate. Reaction R01067 (PMT9312_1703), as in step 7 of module M00165.
9) D-Fructose 6-phosphate <=> alpha-D-Glucose 6-phosphate. alpha-D-Glucose 6-phosphate <=> D-Fructose 6-phosphate (R13199, EC 5.3.1.9). Catalysed by glucose-6-phosphate isomerase: PMT9312_0910.
10) alpha-D-Glucose 6-phosphate <=> beta-D-Glucose 6-phosphate (R02739, EC 5.3.1.9). Catalysed by glucose-6-phosphate isomerase: PMT9312_0910.

[Valine/isoleucine biosynthesis, pyruvate => valine / 2-oxobutanoate => isoleucine (module M00019, complete in this genome)]
1) Pyruvate <=> (S)-2-Acetolactate. (S)-2-Acetolactate + CO2 <=> 2 Pyruvate (R00226, EC 2.2.1.6). Catalysed by acetolactate synthase I/II/III large subunit: PMT9312_0526; acetolactate synthase I/III small subunit: PMT9312_1253.
2) (S)-2-Acetolactate <=> 3-Hydroxy-3-methyl-2-oxobutanoic acid (R05071, EC 1.1.1.86). Catalysed by ketol-acid reductoisomerase: PMT9312_1412.
3) 3-Hydroxy-3-methyl-2-oxobutanoic acid => (R)-2,3-Dihydroxy-3-methylbutanoate. (R)-2,3-Dihydroxy-3-methylbutanoate + NADP+ <=> 3-Hydroxy-3-methyl-2-oxobutanoic acid + NADPH + H+ (R04440, EC 1.1.1.86). Catalysed by ketol-acid reductoisomerase: PMT9312_1412.
  Alternative to steps 2-3: (S)-2-Acetolactate => (R)-2,3-Dihydroxy-3-methylbutanoate. (R)-2,3-Dihydroxy-3-methylbutanoate + NADP+ <=> (S)-2-Acetolactate + NADPH + H+ (R04439, EC 1.1.1.86). Catalysed by ketol-acid reductoisomerase: PMT9312_1412.
4) (R)-2,3-Dihydroxy-3-methylbutanoate <=> 3-Methyl-2-oxobutanoic acid. (R)-2,3-Dihydroxy-3-methylbutanoate <=> 3-Methyl-2-oxobutanoic acid + H2O (R04441, EC 4.2.1.9). Catalysed by dihydroxy-acid dehydratase: PMT9312_0782.
5) 3-Methyl-2-oxobutanoic acid <=> L-Valine. L-Valine + 2-Oxoglutarate <=> 3-Methyl-2-oxobutanoic acid + L-Glutamate (R01214, EC 2.6.1.42). Catalysed by branched-chain amino acid aminotransferase: PMT9312_0922, PMT9312_1786.
6) New starting compound: 2-Oxobutanoate <=> (S)-2-Aceto-2-hydroxybutanoate. Pyruvate + 2-Oxobutanoate <=> (S)-2-Aceto-2-hydroxybutanoate + CO2 (R08648, EC 2.2.1.6). Catalysed by acetolactate synthase I/II/III large subunit: PMT9312_0526; acetolactate synthase I/III small subunit: PMT9312_1253.
7) (S)-2-Aceto-2-hydroxybutanoate <=> (R)-3-Hydroxy-3-methyl-2-oxopentanoate (R05069, EC 1.1.1.86). Catalysed by ketol-acid reductoisomerase: PMT9312_1412.
8) (R)-3-Hydroxy-3-methyl-2-oxopentanoate => (R)-2,3-Dihydroxy-3-methylpentanoate. (R)-2,3-Dihydroxy-3-methylpentanoate + NADP+ <=> (R)-3-Hydroxy-3-methyl-2-oxopentanoate + NADPH + H+ (R05068, EC 1.1.1.86). Catalysed by ketol-acid reductoisomerase: PMT9312_1412.
9) (R)-2,3-Dihydroxy-3-methylpentanoate <=> (S)-3-Methyl-2-oxopentanoic acid. (R)-2,3-Dihydroxy-3-methylpentanoate <=> (S)-3-Methyl-2-oxopentanoic acid + H2O (R05070, EC 4.2.1.9). Catalysed by dihydroxy-acid dehydratase: PMT9312_0782.
10) (S)-3-Methyl-2-oxopentanoic acid <=> L-Isoleucine. L-Isoleucine + 2-Oxoglutarate <=> (S)-3-Methyl-2-oxopentanoic acid + L-Glutamate (R02199, EC 2.6.1.42). Catalysed by branched-chain amino acid aminotransferase: PMT9312_0922, PMT9312_1786.

[Lycopene biosynthesis, geranylgeranyl-PP => lycopene (module M00097, complete in this genome)]
1) Geranylgeranyl diphosphate <=> Prephytoene diphosphate. 2 Geranylgeranyl diphosphate <=> Diphosphate + Prephytoene diphosphate (R02065, EC 2.5.1.32). Catalysed by 15-cis-phytoene synthase: PMT9312_0145.
2) Prephytoene diphosphate <=> 15-cis-Phytoene. Prephytoene diphosphate <=> Diphosphate + 15-cis-Phytoene (R04218, EC 2.5.1.32). Catalysed by 15-cis-phytoene synthase: PMT9312_0145.
3) 15-cis-Phytoene <=> 15,9'-dicis-Phytofluene. 15-cis-Phytoene + Plastoquinone <=> 15,9'-dicis-Phytofluene + Plastoquinol (R09653, EC 1.3.5.5). Catalysed by 15-cis-phytoene desaturase: PMT9312_0146.
4) 15,9'-dicis-Phytofluene <=> 9,15,9'-tricis-zeta-Carotene. 15,9'-dicis-Phytofluene + Plastoquinone <=> 9,15,9'-tricis-zeta-Carotene + Plastoquinol (R09654, EC 1.3.5.5). Catalysed by 15-cis-phytoene desaturase: PMT9312_0146.
5) 9,15,9'-tricis-zeta-Carotene <=> 9,9'-dicis-zeta-Carotene (R09655, EC 5.2.1.12). Catalysed by zeta-carotene isomerase: PMT9312_0150.
6) 9,9'-dicis-zeta-Carotene <=> 7,9,9'-tricis-Neurosporene. 9,9'-dicis-zeta-Carotene + Quinone <=> 7,9,9'-tricis-Neurosporene + Hydroquinone (R09656, EC 1.3.5.6). Catalysed by zeta-carotene desaturase: PMT9312_0118.
7) 7,9,9'-tricis-Neurosporene <=> 7,9,7',9'-tetracis-Lycopene. 7,9,9'-tricis-Neurosporene + Quinone <=> 7,9,7',9'-tetracis-Lycopene + Hydroquinone (R09658, EC 1.3.5.6). Catalysed by zeta-carotene desaturase: PMT9312_0118.
8) 7,9,7',9'-tetracis-Lycopene <=> Lycopene (R07512, EC 5.2.1.13). Catalysed by prolycopene isomerase: PMT9312_1126.
9) From the product of step 2: 15-cis-Phytoene <=> all-trans-Phytofluene. Reaction R09692. No gene is listed for this step.
10) all-trans-Phytofluene <=> all-trans-zeta-Carotene. all-trans-Phytofluene + Acceptor <=> all-trans-zeta-Carotene + Reduced acceptor (R04787, EC 1.3.5.5). Catalysed by 15-cis-phytoene desaturase: PMT9312_0146.
11) all-trans-zeta-Carotene <=> all-trans-Neurosporene. all-trans-zeta-Carotene + Reduced acceptor + Oxygen <=> all-trans-Neurosporene + 2 H2O + Acceptor (R04798, EC 1.3.5.6). Catalysed by zeta-carotene desaturase: PMT9312_0118.
12) all-trans-Neurosporene <=> Lycopene. all-trans-Neurosporene + Reduced acceptor + Oxygen <=> Lycopene + Acceptor + 2 H2O (R04800, EC 1.3.5.6). Catalysed by zeta-carotene desaturase: PMT9312_0118.

[Heme biosynthesis, plants and bacteria, glutamate => heme (module M00121, complete in this genome)]
1) L-Glutamate <=> L-Glutamyl-tRNA(Glu). tRNA(Glu) + L-Glutamate + ATP <=> L-Glutamyl-tRNA(Glu) + Diphosphate + AMP (R05578, EC 6.1.1.17). Catalysed by glutamyl-tRNA synthetase: PMT9312_0473.
2) L-Glutamyl-tRNA(Glu) <=> (S)-4-Amino-5-oxopentanoate. L-Glutamyl-tRNA(Glu) + NADPH + H+ <=> (S)-4-Amino-5-oxopentanoate + tRNA(Glu) + NADP+ (R04109, EC 1.2.1.70). Catalysed by glutamyl-tRNA reductase: PMT9312_0776.
3) (S)-4-Amino-5-oxopentanoate <=> 5-Aminolevulinate. 5-Aminolevulinate <=> (S)-4-Amino-5-oxopentanoate (R02272, EC 5.4.3.8). Catalysed by glutamate-1-semialdehyde 2,1-aminomutase: PMT9312_0484.
4) 5-Aminolevulinate <=> Porphobilinogen. 2 5-Aminolevulinate <=> Porphobilinogen + 2 H2O (R00036, EC 4.2.1.24). Catalysed by porphobilinogen synthase: PMT9312_0217.
5) Porphobilinogen <=> Hydroxymethylbilane. 4 Porphobilinogen + H2O <=> Hydroxymethylbilane + 4 Ammonia (R00084, EC 2.5.1.61). Catalysed by hydroxymethylbilane synthase: PMT9312_0496.
6) Hydroxymethylbilane <=> Uroporphyrinogen III. Hydroxymethylbilane <=> Uroporphyrinogen III + H2O (R03165, EC 4.2.1.75). Catalysed by uroporphyrinogen-III synthase: PMT9312_0116.
7) Uroporphyrinogen III <=> Coproporphyrinogen III. Uroporphyrinogen III <=> Coproporphyrinogen III + 4 CO2 (R03197, EC 4.1.1.37). Catalysed by uroporphyrinogen decarboxylase: PMT9312_0583.
8) Coproporphyrinogen III <=> Protoporphyrinogen IX. Coproporphyrinogen III + Oxygen <=> Protoporphyrinogen IX + 2 CO2 + 2 H2O (R03220, EC 1.3.3.3). Catalysed by coproporphyrinogen III oxidase: PMT9312_1674.
9) Protoporphyrinogen IX <=> Protoporphyrin. Protoporphyrinogen IX + 3 Acceptor <=> Protoporphyrin + 3 Reduced acceptor (R12605, EC 1.3.99.-). Catalysed by protoporphyrinogen IX oxidase: PMT9312_0919.
10) Protoporphyrin <=> Heme. Protoporphyrin + Fe2+ <=> Heme + 2 H+ (R00310, EC 4.98.1.1). Catalysed by protoporphyrin/coproporphyrin ferrochelatase: PMT9312_0525.

[Pimeloyl-ACP biosynthesis, BioC-BioH pathway, malonyl-ACP => pimeloyl-ACP (module M00572, complete in this genome)]
1) Malonyl-[acyl-carrier protein] <=> Malonyl-[acp] methyl ester. S-Adenosyl-L-methionine + Malonyl-[acyl-carrier protein] <=> S-Adenosyl-L-homocysteine + Malonyl-[acp] methyl ester (R09543, EC 2.1.1.197). Catalysed by malonyl-CoA O-methyltransferase: PMT9312_1563.
2) Malonyl-[acp] methyl ester <=> 3-Ketoglutaryl-[acp] methyl ester. Malonyl-[acp] methyl ester + Malonyl-[acyl-carrier protein] <=> 3-Ketoglutaryl-[acp] methyl ester + CO2 + Acyl-carrier protein (R10115, EC 2.3.1.179). Catalysed by 3-oxoacyl-[acyl-carrier-protein] synthase II: PMT9312_1702.
3) 3-Ketoglutaryl-[acp] methyl ester <=> 3-Hydroxyglutaryl-[acp] methyl ester. 3-Ketoglutaryl-[acp] methyl ester + NADPH + H+ <=> 3-Hydroxyglutaryl-[acp] methyl ester + NADP+ (R10116, EC 1.1.1.100). Catalysed by 3-oxoacyl-[acyl-carrier protein] reductase: PMT9312_0453.
4) 3-Hydroxyglutaryl-[acp] methyl ester <=> Enoylglutaryl-[acp] methyl ester. 3-Hydroxyglutaryl-[acp] methyl ester <=> Enoylglutaryl-[acp] methyl ester + H2O (R10117, EC 4.2.1.59). Catalysed by 3-hydroxyacyl-[acyl-carrier-protein] dehydratase: PMT9312_1434.
5) Enoylglutaryl-[acp] methyl ester <=> Glutaryl-[acp] methyl ester. Enoylglutaryl-[acp] methyl ester + NADPH + H+ <=> Glutaryl-[acp] methyl ester + NADP+ (R10118, EC 1.3.1.10). Catalysed by enoyl-[acyl-carrier protein] reductase I: PMT9312_0284.
6) Glutaryl-[acp] methyl ester <=> 3-Ketopimeloyl-[acp] methyl ester. Glutaryl-[acp] methyl ester + Malonyl-[acyl-carrier protein] <=> 3-Ketopimeloyl-[acp] methyl ester + CO2 + Acyl-carrier protein (R10119, EC 2.3.1.179). Catalysed by 3-oxoacyl-[acyl-carrier-protein] synthase II: PMT9312_1702.
7) 3-Ketopimeloyl-[acp] methyl ester <=> 3-Hydroxypimeloyl-[acp] methyl ester. 3-Ketopimeloyl-[acp] methyl ester + NADPH + H+ <=> 3-Hydroxypimeloyl-[acp] methyl ester + NADP+ (R10120, EC 1.1.1.100). Catalysed by 3-oxoacyl-[acyl-carrier protein] reductase: PMT9312_0453.
8) 3-Hydroxypimeloyl-[acp] methyl ester <=> Enoylpimeloyl-[acp] methyl ester. 3-Hydroxypimeloyl-[acp] methyl ester <=> Enoylpimeloyl-[acp] methyl ester + H2O (R10121, EC 4.2.1.59). Catalysed by 3-hydroxyacyl-[acyl-carrier-protein] dehydratase: PMT9312_1434.
9) Enoylpimeloyl-[acp] methyl ester <=> Pimeloyl-[acyl-carrier protein] methyl ester. Enoylpimeloyl-[acp] methyl ester + NADPH + H+ <=> Pimeloyl-[acyl-carrier protein] methyl ester + NADP+ (R10122, EC 1.3.1.10). Catalysed by enoyl-[acyl-carrier protein] reductase I: PMT9312_0284.
10) Pimeloyl-[acyl-carrier protein] methyl ester <=> Pimeloyl-[acyl-carrier protein]. Pimeloyl-[acyl-carrier protein] methyl ester + H2O <=> Pimeloyl-[acyl-carrier protein] + Methanol (R09725, EC 3.1.1.85). Catalysed by pimeloyl-[acyl-carrier protein] methyl ester esterase: PMT9312_1562.
